One subsystem of KBase model GCF_000010665.1, a genome-scale metabolic model of Solidesulfovibrio magneticus RS-1: 4 reactions and 2 genes.
The model file names no subsystems; reactions are grouped by the subsystem or pathway that their identifiers have in BiGG, VMH, KEGG or MetaCyc, so a group may be only a fragment of its pathway.

1. Glycolate oxidase
   Glycolate + Ubiquinone-8 ⇌ Glyoxalate + Ubiquinol-8  (cytosol)
   Genes: DMR_RS03590

2. Glycolate oxidase
   Glycolate + Menaquinone 8 → Glyoxalate + Menaquinol 8  (cytosol)
   Genes: DMR_RS03590

3. Glycolate oxidase
   Glycolate + 2-Demethylmenaquinone 8 → Glyoxalate + 2-Demethylmenaquinol 8  (cytosol)
   Genes: DMR_RS03590

4. Amylomaltase (maltohexaose), EC 2.4.1.25
   Maltose + Maltohexaose ⇌ D-Glucose + Maltoheptaose  (cytosol)
   Genes: DMR_RS20310

Genes: DMR_RS03590, DMR_RS20310

Subsystem: Alternate Carbon Metabolism